Sulfur cycle - Pediococcus claussenii
KEGG pathway pce01320
Organism: Pediococcus claussenii (Prokaryotes > Bacteria > Bacilli > Pediococcus)
Genes are placed on KEGG's reference pathway by orthology. The organism may not use every step.
Class: Pathway map

Sulfur is one of the six most common chemical elements CHNOPS that constitute living organisms. This map shows a biogeochemical cycle of sulfur compounds and how different microorganisms are responsible for chemical transformations under different environments including atmospheric, hydrospheric and lithospheric environments. Details of chemical reactions and responsible enzymes are shown in map00920 for Sulfur metabolism. Here chemical transformations are represented by KEGG modules, including sulfur reduction from elemental sulfur to hydrogen sulfide by sulfur-reducing bacteria and archaea, sulfide oxidation from hydrogen sulfide to elemental sulfur by sulfur-oxidizing phototrophs, sulfur oxidataion from thiosulfate to sulfate by sulfur-oxidizing chemotrophs, dissimilatory sulfate reduction by sulfate-reducing bacteria and archaea, and assimilatory sulfate reduction by both prokaryotes and eukaryotes excluding animals.

Reactions:
* Hydrogen sulfide => L-Cysteine. O-Acetyl-L-serine + Hydrogen sulfide <=> L-Cysteine + Acetate (R00897, EC 2.5.1.47). Catalysed by cysteine synthase: cysK (PECL_1174).

Modules complete in this genome:
* Cysteine biosynthesis, serine => cysteine (M00021)
